Folate Metabolism in an organism or community that the file does not name
Subsystem of ModelinRefCondition_fmettrna (SystemsBioinformatics/cbmpy), a genome-scale metabolic model of an organism or community that the file does not name. It holds 12 reactions.
The model file names no subsystems; reactions are grouped by the subsystem or pathway that their identifiers have in BiGG, VMH, KEGG or MetaCyc, so a group may be only a fragment of its pathway.

reaction | equation | compartment | EC | gene rule | PMID
HPPK: 2-amino-4-hydroxy-6-hydroxymethyldihydropteridine diphosphokinase | ATP + 2-Amino-4-hydroxy-6-hydroxymethyl-7,8-dihydropteridine => H+ + AMP + 2-Amino-4-hydroxy-6-hydroxymethyl-7,8-dihydropteridine diphosphate | cytosol | - | - | -
FOLD3: dihydropteroate synthase | 2-Amino-4-hydroxy-6-hydroxymethyl-7,8-dihydropteridine diphosphate + 4-Aminobenzoate => Diphosphate + Dihydropteroate | cytosol | 2.5.1.15 | - | -
FOMETR: aminomethyltransferase | H+ + 5-Formyltetrahydrofolate <=> H2O + 5,10-Methenyltetrahydrofolate | cytosol | - | - | -
MTHFC: methenyltetrahydrofolate cyclohydrolase | H2O + 5,10-Methenyltetrahydrofolate <=> H+ + 10-Formyltetrahydrofolate | cytosol | 1.5.1.15, 3.5.4.9 | - | -
FTHFD: formyltetrahydrofolate deformylase | H2O + 10-Formyltetrahydrofolate => H+ + 5,6,7,8-Tetrahydrofolate + Formate | cytosol | 3.5.1.10 | - | -
FTHFLi: formate-tetrahydrofolate ligase | ATP + 5,6,7,8-Tetrahydrofolate + Formate => ADP + Phosphate + 10-Formyltetrahydrofolate | cytosol | 6.3.4.3 | - | -
GLYCL: Glycine Cleavage System | NAD+ + 5,6,7,8-Tetrahydrofolate + Glycine => NADH + CO2 + Ammonium + 5,10-Methylenetetrahydrofolate | cytosol | 1.4.4.2, 1.8.1.4, 2.1.2.10 | - | -
MTHFR2: 5,10-methylenetetrahydrofolate reductase (NADH) | 2 H+ + NADH + 5,10-Methylenetetrahydrofolate => NAD+ + 5-Methyltetrahydrofolate | cytosol | 1.5.1.20 | - | -
MTHFD: methylenetetrahydrofolate dehydrogenase (NADP) | NADP+ + 5,10-Methylenetetrahydrofolate => NADPH + 5,10-Methenyltetrahydrofolate | cytosol | 1.5.1.5 | - | -
MTHFD2i: methylenetetrahydrofolate dehydrogenase (NAD) | NAD+ + 5,10-Methylenetetrahydrofolate => NADH + 5,10-Methenyltetrahydrofolate | cytosol | 1.5.1.15 | - | -
THFGLUS: Tetrahydrofolate_L-glutamate gamma-ligase (ADP-forming) | ATP + L-Glutamate + 5,6,7,8-Tetrahydrofolate <=> ADP + H+ + Phosphate + Tetrahydrofolyl-[Glu](2) | cytosol | 6.3.2.17 | - | -
GCALDD: Glycolaldehyde dehydrogenase | NAD+ + H2O + Glycolaldehyde => 2 H+ + NADH + Glycolate | cytosol | 1.2.1.21 | - | -